A KEGG organism pathway
Organism: Ferruginibacter albus (Prokaryotes > Bacteria > Bacteroidota > Ferruginibacter)
Projected from a reference pathway through KEGG orthologs, so not all of it need apply to this organism.

[Reaction sequence 1]
(1) D-Glucose 1-phosphate => dTDP-glucose. dTTP + D-Glucose 1-phosphate <=> Diphosphate + dTDP-glucose (R02328, EC 2.7.7.24). Catalysed by glucose-1-phosphate thymidylyltransferase: rfbA (K9M53_00760), K9M53_02515.
(2) dTDP-glucose => dTDP-4-oxo-6-deoxy-D-glucose. dTDP-glucose <=> dTDP-4-oxo-6-deoxy-D-glucose + H2O (R06513, EC 4.2.1.46). Catalysed by dTDP-glucose 4,6-dehydratase: rfbB (K9M53_00765), K9M53_02370.
(3) dTDP-4-oxo-6-deoxy-D-glucose <=> dTDP-4-dehydro-beta-L-rhamnose (R06514, EC 5.1.3.13). Catalysed by dTDP-4-dehydrorhamnose 3,5-epimerase: rfbC (K9M53_02385).
(4) dTDP-4-dehydro-beta-L-rhamnose => dTDP-L-rhamnose. dTDP-L-rhamnose + NADP+ <=> dTDP-4-dehydro-beta-L-rhamnose + NADPH + H+ (R02777, EC 1.1.1.133). Catalysed by dTDP-4-dehydrorhamnose reductase: rfbD (K9M53_02390).

[Reaction sequence 2]
(1) Sedoheptulose 7-phosphate <=> D-glycero-alpha-D-manno-Heptose 7-phosphate (R09769, EC 5.3.1.28). Catalysed by D-sedoheptulose 7-phosphate isomerase: gmhA (K9M53_08235).
(2) D-glycero-alpha-D-manno-Heptose 7-phosphate => D-glycero-alpha-D-manno-Heptose 1,7-bisphosphate. D-glycero-alpha-D-manno-Heptose 7-phosphate + ATP <=> D-glycero-alpha-D-manno-Heptose 1,7-bisphosphate + ADP (R09770, EC 2.7.1.168). Catalysed by D-glycero-alpha-D-manno-heptose-7-phosphate kinase: K9M53_08240.
(3) D-glycero-alpha-D-manno-Heptose 1,7-bisphosphate => D-glycero-alpha-D-manno-Heptose 1-phosphate. D-glycero-alpha-D-manno-Heptose 1,7-bisphosphate + H2O <=> D-glycero-alpha-D-manno-Heptose 1-phosphate + Orthophosphate (R09771, EC 3.1.3.83). Catalysed by D-glycero-D-manno-heptose 1,7-bisphosphate phosphatase: K9M53_08225.
(4) D-glycero-alpha-D-manno-Heptose 1-phosphate => GDP-D-glycero-alpha-D-manno-heptose. D-glycero-alpha-D-manno-Heptose 1-phosphate + GTP <=> GDP-D-glycero-alpha-D-manno-heptose + Diphosphate (R09772, EC 2.7.7.71). Catalysed by D-glycero-alpha-D-manno-heptose 1-phosphate guanylyltransferase: K9M53_08230.

[Reaction sequence 3]
(1) UDP-N-acetyl-alpha-D-glucosamine => UDP-N-acetyl-2-amino-2-deoxy-D-glucuronate. UDP-N-acetyl-alpha-D-glucosamine + 2 NAD+ + H2O <=> UDP-N-acetyl-2-amino-2-deoxy-D-glucuronate + 2 NADH + 2 H+ (R00421, EC 1.1.1.136). Catalysed by UDP-N-acetyl-D-glucosamine/UDP-N-acetyl-D-galactosamine dehydrogenase: K9M53_02375.
(2) UDP-N-acetyl-2-amino-2-deoxy-D-glucuronate <=> UDP-N-acetyl-D-galactosaminuronic acid (R08706, EC 5.1.3.45). Catalysed by UDP-N-acetylglucosamine/UDP-N-acetyl-alpha-D-glucosaminouronate 4-epimerase: K9M53_02380.
(3) From the substrate of step 1: UDP-N-acetyl-alpha-D-glucosamine <=> UDP-N-acetyl-D-galactosamine (R00418, EC 5.1.3.7). Catalysed by UDP-N-acetylglucosamine/UDP-N-acetyl-alpha-D-glucosaminouronate 4-epimerase: K9M53_02380.
(4) UDP-N-acetyl-D-galactosamine => UDP-N-acetyl-D-galactosaminuronic acid. UDP-N-acetyl-D-galactosamine + 2 NAD+ + H2O <=> UDP-N-acetyl-D-galactosaminuronic acid + 2 NADH + 2 H+ (R06894, EC 1.1.1.-). Catalysed by UDP-N-acetyl-D-glucosamine/UDP-N-acetyl-D-galactosamine dehydrogenase: K9M53_02375.

[Reaction sequence 4]
(1) GDP-mannose => GDP-4-dehydro-6-deoxy-D-mannose. GDP-mannose <=> GDP-4-dehydro-6-deoxy-D-mannose + H2O (R00888, EC 4.2.1.47). Catalysed by GDPmannose 4,6-dehydratase: K9M53_05455, gmd (K9M53_05470).
(2) GDP-4-dehydro-6-deoxy-D-mannose => GDP-6-deoxy-D-mannose. GDP-6-deoxy-D-mannose + NAD+ <=> GDP-4-dehydro-6-deoxy-D-mannose + NADH + H+ (R03397, EC 1.1.1.281). Catalysed by GDP-4-dehydro-6-deoxy-D-mannose reductase: K9M53_05440. Alternatively: GDP-6-deoxy-D-mannose + NADP+ <=> GDP-4-dehydro-6-deoxy-D-mannose + NADPH + H+ (R03399, EC 1.1.1.281). Catalysed by GDP-4-dehydro-6-deoxy-D-mannose reductase: K9M53_05440.

[Reaction sequence 5]
(1) UDP-glucose <=> UDP-alpha-D-galactose (R00291, EC 5.1.3.2). Catalysed by UDP-glucose 4-epimerase: galE (K9M53_01380).
(2) UDP-alpha-D-galactose <=> UDP-alpha-D-galactofuranose (R00505, EC 5.4.99.9). Catalysed by UDP-galactopyranose mutase: glf (K9M53_00685), glf (K9M53_05225).

[Reaction sequence 6 (genes listed for only part of it)]
(1) Sedoheptulose 7-phosphate <=> D-glycero-beta-D-manno-Heptose 7-phosphate (R05645, EC 5.3.1.28). Catalysed by D-sedoheptulose 7-phosphate isomerase: gmhA.
(2) D-glycero-beta-D-manno-Heptose 7-phosphate => D-glycero-beta-D-manno-Heptose 1,7-bisphosphate. ATP + D-glycero-beta-D-manno-Heptose 7-phosphate <=> ADP + D-glycero-beta-D-manno-Heptose 1,7-bisphosphate (R05646, EC 2.7.1.167). Catalysed by D-glycero-beta-D-manno-heptose-7-phosphate kinase: K9M53_09550.
(3) D-glycero-beta-D-manno-Heptose 1,7-bisphosphate => D-glycero-beta-D-manno-Heptose 1-phosphate. D-glycero-beta-D-manno-Heptose 1,7-bisphosphate + H2O <=> D-glycero-beta-D-manno-Heptose 1-phosphate + Orthophosphate (R05647, EC 3.1.3.82). Catalysed by D-glycero-D-manno-heptose 1,7-bisphosphate phosphatase: K9M53_08225.
(4) D-glycero-beta-D-manno-Heptose 1-phosphate => ADP-D-glycero-beta-D-manno-heptose. ATP + D-glycero-beta-D-manno-Heptose 1-phosphate <=> Diphosphate + ADP-D-glycero-beta-D-manno-heptose (R05644, EC 2.7.7.70). Catalysed by D-glycero-beta-D-manno-heptose 1-phosphate adenylyltransferase: rfaE2 (K9M53_10765).
(5) ADP-D-glycero-beta-D-manno-heptose => ADP-L-glycero-beta-D-manno-heptose. Reaction R05176. No gene is listed for this step.

[Reaction sequence 7 (genes listed for only part of it)]
(1) D-Fructose 6-phosphate => D-Glucosamine 6-phosphate. L-Glutamine + D-Fructose 6-phosphate <=> L-Glutamate + D-Glucosamine 6-phosphate (R00768, EC 2.6.1.16). Catalysed by glutamine---fructose-6-phosphate transaminase (isomerizing): glmS (K9M53_12320).
(2) D-Glucosamine 6-phosphate => alpha-D-Glucosamine 1-phosphate. Reaction R02060. No gene is listed for this step.
(3) alpha-D-Glucosamine 1-phosphate => N-Acetyl-alpha-D-glucosamine 1-phosphate. Reaction R05332. No gene is listed for this step.
(4) N-Acetyl-alpha-D-glucosamine 1-phosphate => UDP-N-acetyl-alpha-D-glucosamine. Reaction R00416. No gene is listed for this step.
(5) UDP-N-acetyl-alpha-D-glucosamine => UDP-N-acetyl-3-(1-carboxyvinyl)-D-glucosamine. Phosphoenolpyruvate + UDP-N-acetyl-alpha-D-glucosamine <=> UDP-N-acetyl-3-(1-carboxyvinyl)-D-glucosamine + Orthophosphate (R00660, EC 2.5.1.7). Catalysed by UDP-N-acetylglucosamine 1-carboxyvinyltransferase: murA (K9M53_01265).
(6) UDP-N-acetyl-3-(1-carboxyvinyl)-D-glucosamine => UDP-N-acetylmuramate. UDP-N-acetylmuramate + NAD+ <=> UDP-N-acetyl-3-(1-carboxyvinyl)-D-glucosamine + NADH + H+ (R03191, EC 1.3.1.98). Catalysed by UDP-N-acetylmuramate dehydrogenase: murB (K9M53_04540). Alternatively: UDP-N-acetylmuramate + NADP+ <=> UDP-N-acetyl-3-(1-carboxyvinyl)-D-glucosamine + NADPH + H+ (R03192, EC 1.3.1.98). Catalysed by UDP-N-acetylmuramate dehydrogenase: murB.

[Reaction sequence 8 (genes listed for only part of it)]
(1) D-Fructose 6-phosphate <=> D-Mannose 6-phosphate. Reaction R00772. No gene is listed for this step.
(2) D-Mannose 6-phosphate <=> D-Mannose 1-phosphate (R01818, EC 5.4.2.8). Catalysed by phosphomannomutase: glmM (K9M53_09790).
(3) D-Mannose 1-phosphate => GDP-mannose. GTP + D-Mannose 1-phosphate <=> Diphosphate + GDP-mannose (R00885, EC 2.7.7.13). Catalysed by mannose-1-phosphate guanylyltransferase: K9M53_00280.
(4) GDP-mannose => GDP-4-dehydro-6-deoxy-D-mannose. Reaction R00888 (K9M53_05455, gmd), as in step 1 of reaction sequence 4.
(5) GDP-4-dehydro-6-deoxy-D-mannose => GDP-4-amino-4,6-dideoxy-alpha-D-mannose. GDP-4-amino-4,6-dideoxy-alpha-D-mannose + 2-Oxoglutarate <=> GDP-4-dehydro-6-deoxy-D-mannose + L-Glutamate (R10460, EC 2.6.1.102). Catalysed by perosamine synthetase: K9M53_00750, K9M53_08810.

[Reaction sequence 9 (genes listed for only part of it)]
(1) D-Ribulose 5-phosphate => D-Arabinose 5-phosphate. Reaction R01530. No gene is listed for this step.
(2) D-Arabinose 5-phosphate => 3-Deoxy-D-manno-octulosonate 8-phosphate. 3-Deoxy-D-manno-octulosonate 8-phosphate + Orthophosphate <=> Phosphoenolpyruvate + D-Arabinose 5-phosphate + H2O (R03254, EC 2.5.1.55). Catalysed by 2-dehydro-3-deoxyphosphooctonate aldolase (KDO 8-P synthase): kdsA (K9M53_12225).
(3) 3-Deoxy-D-manno-octulosonate 8-phosphate => 3-Deoxy-D-manno-octulosonate. 3-Deoxy-D-manno-octulosonate 8-phosphate + H2O <=> 3-Deoxy-D-manno-octulosonate + Orthophosphate (R03350, EC 3.1.3.45). Catalysed by 3-deoxy-D-manno-octulosonate 8-phosphate phosphatase (KDO 8-P phosphatase): K9M53_09185, K9M53_12215.
(4) 3-Deoxy-D-manno-octulosonate => CMP-3-deoxy-D-manno-octulosonate. CTP + 3-Deoxy-D-manno-octulosonate <=> Diphosphate + CMP-3-deoxy-D-manno-octulosonate (R03351, EC 2.7.7.38). Catalysed by 3-deoxy-manno-octulosonate cytidylyltransferase (CMP-KDO synthetase): kdsB (K9M53_12210).

[Reaction sequence 10 (genes listed for only part of it)]
(1) alpha-D-Glucose => alpha-D-Glucose 6-phosphate. ATP + alpha-D-Glucose <=> ADP + alpha-D-Glucose 6-phosphate (R01786, EC 2.7.1.2). Catalysed by glucokinase: K9M53_07915.
(2) alpha-D-Glucose 6-phosphate => D-Glucose 1-phosphate. D-Glucose 1-phosphate <=> alpha-D-Glucose 6-phosphate (R00959, EC 5.4.2.2). Catalysed by phosphoglucomutase: K9M53_07020.
(3) D-Glucose 1-phosphate => UDP-glucose. Reaction R00289. No gene is listed for this step.

[Further reactions]
N-Acetyl-D-mannosamine 6-phosphate => N-Acetylneuraminate 9-phosphate. N-Acetylneuraminate 9-phosphate + Orthophosphate <=> N-Acetyl-D-mannosamine 6-phosphate + Phosphoenolpyruvate + H2O (R04435, EC 2.5.1.56). Catalysed by N-acetylneuraminate synthase: K9M53_13105.
UDP-2-acetamido-2-deoxy-alpha-D-ribo-hex-3-uluronate => UDP-2-acetamido-3-amino-2,3-dideoxy-alpha-D-glucuronate. UDP-2-acetamido-2-deoxy-alpha-D-ribo-hex-3-uluronate + L-Glutamate <=> UDP-2-acetamido-3-amino-2,3-dideoxy-alpha-D-glucuronate + 2-Oxoglutarate (R10141, EC 2.6.1.98). Catalysed by UDP-2-acetamido-2-deoxy-ribo-hexuluronate aminotransferase: K9M53_02360.
1,6-Anhydro-N-acetyl-beta-muramate => N-Acetylmuramic acid 6-phosphate. ATP + 1,6-Anhydro-N-acetyl-beta-muramate + H2O <=> ADP + N-Acetylmuramic acid 6-phosphate (R12755, EC 2.7.1.170). Catalysed by anhydro-N-acetylmuramic acid kinase: K9M53_12505.
dTDP-4-oxo-6-deoxy-D-glucose => dTDP-4-amino-4,6-dideoxy-D-galactose. dTDP-4-amino-4,6-dideoxy-D-galactose + 2-Oxoglutarate <=> dTDP-4-oxo-6-deoxy-D-glucose + L-Glutamate (R04438, EC 2.6.1.59). Catalysed by dTDP-4-amino-4,6-dideoxygalactose transaminase: rffA (K9M53_08835).
N-Acetyl-D-mannosamine => N-Acetylneuraminate. N-Acetylneuraminate + Orthophosphate <=> N-Acetyl-D-mannosamine + Phosphoenolpyruvate + H2O (R01804, EC 2.5.1.56). Catalysed by N-acetylneuraminate synthase: K9M53_13105.
UDP-glucose => UDP-glucuronate. UDP-glucose + H2O + 2 NAD+ <=> UDP-glucuronate + 2 NADH + 2 H+ (R00286, EC 1.1.1.22). Catalysed by UDPglucose 6-dehydrogenase: K9M53_02365.
alpha-D-Galactose => alpha-D-Galactose 1-phosphate. ATP + alpha-D-Galactose <=> ADP + alpha-D-Galactose 1-phosphate (R01092, EC 2.7.1.6). Catalysed by galactokinase: galK (K9M53_04655).
GDP-4-dehydro-6-deoxy-D-mannose => GDP-L-fucose. GDP-L-fucose + NADP+ <=> GDP-4-dehydro-6-deoxy-D-mannose + NADPH + H+ (R05692, EC 1.1.1.271). Catalysed by GDP-L-fucose synthase: K9M53_08860.
D-Glucose 1-phosphate => ADP-glucose. ATP + D-Glucose 1-phosphate <=> Diphosphate + ADP-glucose (R00948, EC 2.7.7.27). Catalysed by glucose-1-phosphate adenylyltransferase: K9M53_07935.
UDP-N-acetyl-D-galactosaminuronic acid => UDP-2-acetamido-2-deoxy-alpha-D-galacturonamide. UDP-N-acetyl-D-galactosaminuronic acid + ATP + L-Glutamine + H2O <=> UDP-2-acetamido-2-deoxy-alpha-D-galacturonamide + AMP + L-Glutamate + Diphosphate (R12590, EC 6.3.5.-). Catalysed by glutamine-dependent amidotransferase: asnB (K9M53_00710).
alpha-D-Glucose 6-phosphate <=> D-Fructose 6-phosphate (R13199, EC 5.3.1.9). Catalysed by glucose-6-phosphate isomerase: pgi (K9M53_08990).
UDP-L-arabinose <=> UDP-L-arabinofuranose (R09009, EC 5.4.99.9). Catalysed by UDP-galactopyranose mutase: glf.

Name of this pathway: Biosynthesis of nucleotide sugars - Ferruginibacter albus
KEGG pathway fei01250
Class: Pathway map

[Modules complete in this genome]
dTDP-L-Rha biosynthesis, Glc-1P => dTDP-L-Rha (M00793)
GDP-L-Fuc biosynthesis, GDP-Man => GDP-L-Fuc (M01016)
GDP-DDmanHep biosynthesis, sedoheptulose-7P => GDP-DDmanHep (M01028)
UDP-GalNAcA biosynthesis, UDP-GlcNAc => UDP-GalNAcA (M01036)
UDP-Galf biosynthesis, UDP-Glc => UDP-Galf (M01004)
GDP-D-Rha biosynthesis, GDP-Man => GDP-D-Rha (M01018)
